Fructose and mannose metabolism in Gardnerella vaginalis
Subsystem of 2702.465 (emmamglass/bacterialvaginosis_interactions), a genome-scale metabolic model of Gardnerella vaginalis. It holds 5 reactions and 5 genes.
The model file names no subsystems; reactions are grouped by the subsystem or pathway that their identifiers have in BiGG, VMH, KEGG or MetaCyc, so a group may be only a fragment of its pathway.
Gene identifiers with a prefix, such as ful:C4N20_04100, appear to be sequence matches in KEGG and can belong to other species.

1. Mannose-1-Phosphate Guanylyltransferase, EC 2.7.7.13
   D-Mannose1-phosphate + GTP -> GDP-mannose + PPi  (cytosol)
   Genes: ful:C4N20_04100

2. D-Mannose 6-phosphate 1,6-phosphomutase, EC 5.4.2.8
   D-Mannose1-phosphate <-> D-mannose-6-phosphate  (cytosol)
   Genes: actz:CWT12_07370

3. Protein-N(pai)-phosphohistidine:sugar N(pai)-phosphotransferase, EC 2.7.1.69
   beta-D-Mannose + Protein N-pros-phosphohistidine <-> Protein histidine + D-mannose-6-phosphate  (cytosol)
   Genes: lpq:AF91_15385

4. ATP:D-fructose 6-phosphotransferase, EC 2.7.1.1, 2.7.1.4
   ATP + D-Fructose <-> ADP + H+ + 6-O-phosphonato-beta-D-fructofuranose  (cytosol)
   Genes: gvh:HMPREF9231_0350

5. D-Fructose 1-phosphate D-glyceraldehyde-3-phosphate-lyase, EC 4.1.2.13
   D-fructose-1-phosphate <-> D-Glyceraldehyde + Glycerone-phosphate  (cytosol)
   Genes: gva:HMPREF0424_0114